One subsystem of AGORA2 Myroides odoratimimus CCUG 10230, a genome-scale metabolic model of Myroides odoratimimus CCUG 10230, version 2.01: 3 reactions and 1 gene.
Reactions are grouped by the subsystem they have in other AGORA2 strains.

1. salicylate,NADH:oxygen oxidoreductase, EC 1.14.13.1
   4-Hydroxymethylsalicylate + 2 H+ + NADH + O2 => 4-Hydroxymethylcatechol + CO2 + H2O + NAD+  (cytoplasm)
   Genes: HMPREF9712_RS07430

2. salicylate,NADH:oxygen oxidoreductase, EC 1.14.13.1
   2 H+ + m-Cresotic acid + NADH + O2 => 4-Methylcatechol + CO2 + H2O + NAD+  (cytoplasm)
   Genes: HMPREF9712_RS07430

3. salicylate,NADH:oxygen oxidoreductase, EC 1.14.13.1
   3-Methylsalicylate + 2 H+ + NADH + O2 => 3-Methylcatechol + CO2 + H2O + NAD+  (cytoplasm)
   Genes: HMPREF9712_RS07430

Subsystem: Naphthalene degradation